Autophagy - yeast in Saccharomyces cerevisiae S288C
Subsystem of wMC1 (hongzhonglu/digital_cell_course), a genome-scale metabolic model of Saccharomyces cerevisiae S288C. It holds 36 reactions and 13 genes.
The model file names no subsystems; reactions are grouped by the subsystem or pathway that their identifiers have in BiGG, VMH, KEGG or MetaCyc, so a group may be only a fragment of its pathway.

1. L-aspartate transport
   H+ [vacuole] + L-asparagine [vacuole] → H+ [cytoplasm] + L-asparagine [cytoplasm]
   Genes: AVT3 [YKL146W] or AVT4 [YNL101W]

2. L-glutamine transport
   H+ [vacuole] + L-glutamine [vacuole] → H+ [cytoplasm] + L-glutamine [cytoplasm]
   Genes: AVT3 [YKL146W] or AVT4 [YNL101W]

3. 4PP-IP5 pyrophosphorylation to 4,5-PP2-IP4 (No1)
   4-diphospho-1D-myo-inositol pentakisphosphate + ATP + 2 H+ + 0.00925926 prot_Q12494 → 4,5-bis(diphospho)-1D-myo-inositol tetrakisphosphate + ADP + H2O  (cytoplasm)
   Genes: KCS1 [YDR017C]

4. 5-diphosphoinositol-1,2,3,4,6-pentakisphosphate synthase (No1)
   ATP + H+ + myo-inositol hexakisphosphate + 0.00925926 prot_Q12494 → 5-diphospho-1D-myo-inositol pentakisphosphate + ADP  (cytoplasm)
   Genes: KCS1 [YDR017C]

5. 6PP-IP5 pyrophosphorylation to 5,6-PP2-IP4 (No1)
   6-diphospho-1D-myo-inositol pentakisphosphate + ATP + 2 H+ + 0.00925926 prot_Q12494 → 5,6-bis(diphospho)-1D-myo-inositol tetrakisphosphate + ADP + H2O  (cytoplasm)
   Genes: KCS1 [YDR017C]

6. diphosphoinositol-1,3,4,6-tetrakisphosphate synthase (No1)
   ATP + 5 H+ + myo-inositol 1,3,4,5,6-pentakisphosphate + 2 phosphate + 0.00925926 prot_Q12494 → 5,6-bis(diphospho)-1D-myo-inositol tetrakisphosphate + ADP + 2 H2O  (cytoplasm)
   Genes: KCS1 [YDR017C]

7. inositol-1,4,5-triphosphate 6-kinase, nucleus (No1)
   1D-myo-inositol 1,4,5-trisphosphate [nucleus] + ATP [nucleus] + H+ [nucleus] + 2.3125e-05 prot_P07250 [cytoplasm] → 1D-myo-inositol 1,4,5,6-tetrakisphosphate [nucleus] + ADP [nucleus]
   Genes: ARG82 [YDR173C]

8. inositol-1,4,5,6- tetrakisphosphate 3-kinase, nucleus (No1)
   1D-myo-inositol 1,4,5,6-tetrakisphosphate [nucleus] + ATP [nucleus] + H+ [nucleus] + 2.3125e-05 prot_P07250 [cytoplasm] → ADP [nucleus] + myo-inositol 1,3,4,5,6-pentakisphosphate [nucleus]
   Genes: ARG82 [YDR173C]

9. inositol-1,4,5-trisphosphate 3-kinase, nucleus (No1)
   1D-myo-inositol 1,4,5-trisphosphate [nucleus] + ATP [nucleus] + H+ [nucleus] + 2.3125e-05 prot_P07250 [cytoplasm] → 1D-myo-inositol 1,3,4,5-tetrakisphosphate [nucleus] + ADP [nucleus]
   Genes: ARG82 [YDR173C]

10. inositol-1,3,4,5-triphosphate 6-kinase, nucleus (No1)
   1D-myo-inositol 1,3,4,5-tetrakisphosphate [nucleus] + ATP [nucleus] + H+ [nucleus] + 2.3125e-05 prot_P07250 [cytoplasm] → ADP [nucleus] + myo-inositol 1,3,4,5,6-pentakisphosphate [nucleus]
   Genes: ARG82 [YDR173C]

11. serine palmitotransferase (arm)
   L-serine + palmitoyl-CoA → pmet_r_0993  (endoplasmic reticulum)
   Genes: (TSC3 [YBR058C-A] and LCB2 [YDR062W] and LCB1 [YMR296C]) or (LCB2 [YDR062W] and LCB1 [YMR296C])

12. phosphatidylinositol 3-kinase (1-16:0, 2-16:1), vacuolar membrane (No1)
   1-phosphatidyl-1D-myo-inositol (1-16:0, 2-16:1) [vacuolar membrane] + ATP [vacuolar membrane] + 1.73611 prot_P22219 [cytoplasm] + 1.73611 prot_P22543 [cytoplasm] → H+ [vacuolar membrane] + ADP [vacuolar membrane] + 1-phosphatidyl-1D-myo-inositol 3-phosphate (1-16:0, 2-16:1) [vacuolar membrane]
   Genes: VPS15 [YBR097W] and VPS34 [YLR240W]

13. phosphatidylinositol 3-kinase (1-16:1, 2-16:1), vacuolar membrane (No1)
   ATP [vacuolar membrane] + 1-phosphatidyl-1D-myo-inositol (1-16:1, 2-16:1) [vacuolar membrane] + 1.73611 prot_P22219 [cytoplasm] + 1.73611 prot_P22543 [cytoplasm] → H+ [vacuolar membrane] + ADP [vacuolar membrane] + 1-phosphatidyl-1D-myo-inositol 3-phosphate (1-16:1, 2-16:1) [vacuolar membrane]
   Genes: VPS15 [YBR097W] and VPS34 [YLR240W]

14. phosphatidylinositol 3-kinase (1-18:0, 2-16:1), vacuolar membrane (No1)
   ATP [vacuolar membrane] + 1-phosphatidyl-1D-myo-inositol (1-18:0, 2-16:1) [vacuolar membrane] + 1.73611 prot_P22219 [cytoplasm] + 1.73611 prot_P22543 [cytoplasm] → H+ [vacuolar membrane] + ADP [vacuolar membrane] + 1-phosphatidyl-1D-myo-inositol 3-phosphate (1-18:0, 2-16:1) [vacuolar membrane]
   Genes: VPS15 [YBR097W] and VPS34 [YLR240W]

15. phosphatidylinositol 3-kinase (1-18:1, 2-16:1), vacuolar membrane (No1)
   ATP [vacuolar membrane] + 1-phosphatidyl-1D-myo-inositol (1-18:1, 2-16:1) [vacuolar membrane] + 1.73611 prot_P22219 [cytoplasm] + 1.73611 prot_P22543 [cytoplasm] → H+ [vacuolar membrane] + ADP [vacuolar membrane] + 1-phosphatidyl-1D-myo-inositol 3-phosphate (1-18:1, 2-16:1) [vacuolar membrane]
   Genes: VPS15 [YBR097W] and VPS34 [YLR240W]

16. phosphatidylinositol 3-kinase (1-16:0, 2-18:1), vacuolar membrane (No1)
   ATP [vacuolar membrane] + 1-phosphatidyl-1D-myo-inositol (1-16:0, 2-18:1) [vacuolar membrane] + 1.73611 prot_P22219 [cytoplasm] + 1.73611 prot_P22543 [cytoplasm] → H+ [vacuolar membrane] + ADP [vacuolar membrane] + 1-phosphatidyl-1D-myo-inositol 3-phosphate (1-16:0, 2-18:1) [vacuolar membrane]
   Genes: VPS15 [YBR097W] and VPS34 [YLR240W]

17. phosphatidylinositol 3-kinase (1-16:1, 2-18:1), vacuolar membrane (No1)
   ATP [vacuolar membrane] + 1-phosphatidyl-1D-myo-inositol (1-16:1, 2-18:1) [vacuolar membrane] + 1.73611 prot_P22219 [cytoplasm] + 1.73611 prot_P22543 [cytoplasm] → H+ [vacuolar membrane] + ADP [vacuolar membrane] + 1-phosphatidyl-1D-myo-inositol 3-phosphate (1-16:1, 2-18:1) [vacuolar membrane]
   Genes: VPS15 [YBR097W] and VPS34 [YLR240W]

18. phosphatidylinositol 3-kinase (1-18:0, 2-18:1), vacuolar membrane (No1)
   ATP [vacuolar membrane] + 1-phosphatidyl-1D-myo-inositol (1-18:0, 2-18:1) [vacuolar membrane] + 1.73611 prot_P22219 [cytoplasm] + 1.73611 prot_P22543 [cytoplasm] → H+ [vacuolar membrane] + ADP [vacuolar membrane] + 1-phosphatidyl-1D-myo-inositol 3-phosphate (1-18:0, 2-18:1) [vacuolar membrane]
   Genes: VPS15 [YBR097W] and VPS34 [YLR240W]

19. phosphatidylinositol 3-kinase (1-18:1, 2-18:1), vacuolar membrane (No1)
   ATP [vacuolar membrane] + 1-phosphatidyl-1D-myo-inositol (1-18:1, 2-18:1) [vacuolar membrane] + 1.73611 prot_P22219 [cytoplasm] + 1.73611 prot_P22543 [cytoplasm] → H+ [vacuolar membrane] + ADP [vacuolar membrane] + 1-phosphatidyl-1D-myo-inositol 3-phosphate (1-18:1, 2-18:1) [vacuolar membrane]
   Genes: VPS15 [YBR097W] and VPS34 [YLR240W]

20. PI 3-P phosphatase (1-16:0, 2-16:1), cytoplasm (arm)
   H2O + 1-phosphatidyl-1D-myo-inositol 3-phosphate (1-16:0, 2-16:1) → pmet_r_3120  (cytoplasm)
   Genes: YMR1 [YJR110W] or INP52 [YNL106C] or INP53 [YOR109W]

21. PI 3-P phosphatase (1-16:1, 2-16:1), cytoplasm (arm)
   H2O + 1-phosphatidyl-1D-myo-inositol 3-phosphate (1-16:1, 2-16:1) → pmet_r_3121  (cytoplasm)
   Genes: YMR1 [YJR110W] or INP52 [YNL106C] or INP53 [YOR109W]

22. PI 3-P phosphatase (1-18:0, 2-16:1), cytoplasm (arm)
   H2O + 1-phosphatidyl-1D-myo-inositol 3-phosphate (1-18:0, 2-16:1) → pmet_r_3122  (cytoplasm)
   Genes: YMR1 [YJR110W] or INP52 [YNL106C] or INP53 [YOR109W]

23. PI 3-P phosphatase (1-18:1, 2-16:1), cytoplasm (arm)
   H2O + 1-phosphatidyl-1D-myo-inositol 3-phosphate (1-18:1, 2-16:1) → pmet_r_3123  (cytoplasm)
   Genes: YMR1 [YJR110W] or INP52 [YNL106C] or INP53 [YOR109W]

24. PI 3-P phosphatase (1-16:0, 2-18:1), cytoplasm (arm)
   H2O + 1-phosphatidyl-1D-myo-inositol 3-phosphate (1-16:0, 2-18:1) → pmet_r_3124  (cytoplasm)
   Genes: YMR1 [YJR110W] or INP52 [YNL106C] or INP53 [YOR109W]

25. PI 3-P phosphatase (1-16:1, 2-18:1), cytoplasm (arm)
   H2O + 1-phosphatidyl-1D-myo-inositol 3-phosphate (1-16:1, 2-18:1) → pmet_r_3125  (cytoplasm)
   Genes: YMR1 [YJR110W] or INP52 [YNL106C] or INP53 [YOR109W]

26. PI 3-P phosphatase (1-18:0, 2-18:1), cytoplasm (arm)
   H2O + 1-phosphatidyl-1D-myo-inositol 3-phosphate (1-18:0, 2-18:1) → pmet_r_3126  (cytoplasm)
   Genes: YMR1 [YJR110W] or INP52 [YNL106C] or INP53 [YOR109W]

27. PI 3-P phosphatase (1-18:1, 2-18:1), cytoplasm (arm)
   H2O + 1-phosphatidyl-1D-myo-inositol 3-phosphate (1-18:1, 2-18:1) → pmet_r_3127  (cytoplasm)
   Genes: YMR1 [YJR110W] or INP52 [YNL106C] or INP53 [YOR109W]

28. L-isoleucine transport
   L-isoleucine [vacuole] → L-isoleucine [cytoplasm]
   Genes: ATG22 [YCL038C]

29. L-isoleucine transport (reversible)
   L-isoleucine [cytoplasm] → L-isoleucine [vacuole]
   Genes: ATG22 [YCL038C]

30. L-isoleucine transport
   H+ [vacuole] + L-isoleucine [vacuole] → H+ [cytoplasm] + L-isoleucine [cytoplasm]
   Genes: AVT3 [YKL146W] or AVT4 [YNL101W]

31. L-leucine transport, vacuoluar
   L-leucine [vacuole] → L-leucine [cytoplasm]
   Genes: ATG22 [YCL038C]

32. L-leucine transport, vacuoluar (reversible)
   L-leucine [cytoplasm] → L-leucine [vacuole]
   Genes: ATG22 [YCL038C]

33. L-leucine transport, vacuoluar
   H+ [vacuole] + L-leucine [vacuole] → H+ [cytoplasm] + L-leucine [cytoplasm]
   Genes: AVT3 [YKL146W] or AVT4 [YNL101W]

34. L-tyrosine transport
   L-tyrosine [vacuole] → L-tyrosine [cytoplasm]
   Genes: ATG22 [YCL038C]

35. L-tyrosine transport (reversible)
   L-tyrosine [cytoplasm] → L-tyrosine [vacuole]
   Genes: ATG22 [YCL038C]

36. L-tyrosine transport
   H+ [vacuole] + L-tyrosine [vacuole] → H+ [cytoplasm] + L-tyrosine [cytoplasm]
   Genes: AVT3 [YKL146W] or AVT4 [YNL101W]

Genes: AVT3, AVT4, ATG22, KCS1, ARG82, TSC3, LCB2, LCB1, VPS15, VPS34, YMR1, INP52, INP53